Membrane Lipid Metabolism in an organism or community that the file does not name
Subsystem of iJL197 (jclachance/iJL208), a genome-scale metabolic model of an organism or community that the file does not name. It holds 17 reactions and 13 genes.

reaction | equation | compartment | EC | gene rule | PMID
CDS_mf: Phosphatidate cytidylyltransferase (C18:0,C18:0) | CTP + H+ + 1,2-dioctadecanoyl-sn-glycerol 3-phosphate/Phosphatidic acid → CDPdiacylglycerol + Diphosphate | cytosol | - | cdsA | -
CDIPT: CDP-diacylglycerol: myo-inositol 3-phosphatidyltransferase | CDPdiacylglycerol + Myo-Inositol ⇌ CMP + 2 H+ + 1-Phosphatidyl-D-myo-inositol | cytosol | - | - | -
PIPK_mf: Phosphatidylinositol kinase (Lumped Mesoplama florum) | 3 ATP + 1-Phosphatidyl-D-myo-inositol → 3 ADP + 3 H+ + Phosphatidylinositol 3,4,5-triphosphate | cytosol | - | Mfl616 | -
LPLPS_mf: Lysophospholipase (Mesoplama florum) | H2O + Phosphatidylinositol 3,4,5-triphosphate → H+ + LysoPhosphatidylinositol 3,4,5-triphosphate + Octadecanoate (n-C18:0) | cytosol | - | Mfl099 or Mfl315 or Mfl325 or Mfl474 | -
AACPS6: Acyl-[acyl-carrier-protein] synthetase (n-C18:0) | acyl carrier protein + ATP + Octadecanoate (n-C18:0) ⇌ AMP + Octadecanoyl-ACP (n-C18:0ACP) + Diphosphate | cytosol | 6.2.1.20 | Mfl607 | -
DGAT_mf: Diacylglycerol acyltransferase | 1,2-Diacyl-sn-glycerol + Octadecanoyl-ACP (n-C18:0ACP) ⇌ acyl carrier protein + Triacylglycerol (Mesoplasma florum) | cytosol | - | - | -
ACPpds: [acyl-carrier-protein] phosphodiesterase | acyl carrier protein + H2O → apoprotein + H+ + Pantetheine 4'-phosphate | cytosol | 3.1.4.14 | acpD | -
ACPS1: acyl-carrier protein synthase | apoprotein + Coenzyme A → acyl carrier protein + H+ + Adenosine 3',5'-bisphosphate | cytosol | 2.7.8.7 | acpS | -
CLPNSi: Cardiolipin Synthase | CDPdiacylglycerol + Phosphatidylglycerol → Cardiolipin + CMP + H+ | cytosol | - | Mfl626 | -
PGSA_mf: Phosphatidylglycerol synthase | CDPdiacylglycerol + Glycerol 3-phosphate → CMP + H+ + Phosphatidylglycerophosphate | cytosol | - | pgsA | -
PGPP_mf: Phosphatidylglycerol phosphate phosphatase | H2O + Phosphatidylglycerophosphate → Phosphatidylglycerol + Phosphate | cytosol | - | Mfl465 | -
PSSA_mf: Phosphatidylserine synthase (Mesoplasma florum) | CDPdiacylglycerol + L-Serine → CMP + H+ + Phosphatidylserine | cytosol | - | - | -
CERt_mf: Ceramide transport | N-acylsphingosine/Ceramide [cytosol] ⇌ N-acylsphingosine/Ceramide [extracellular space] | several | - | - | -
CHOLK: Choline kinase | ATP + Choline ⇌ ADP + Choline phosphate + H+ | cytosol | 2.7.1.32 | Mfl376 | -
CHLPCTD: Choline phosphate cytididyltransferase | Choline phosphate + CTP + H+ ⇌ CDPcholine + Diphosphate | cytosol | 2.7.7.15 | - | -
DAGCPT_mf: Diacylglycerol cholinephosphotransferase | 1,2-Diacyl-sn-glycerol + CDPcholine ⇌ CMP + H+ + Phosphatidylcholine | cytosol | - | - | -
SMS_mf: Sphingomyelin synthase | N-acylsphingosine/Ceramide + Phosphatidylcholine ⇌ 1,2-Diacyl-sn-glycerol + Sphingomyelin betaine | cytosol | - | - | -

Genes: Mfl607, acpS, acpD, cdsA, Mfl376, Mfl626, Mfl099, Mfl315, Mfl325, Mfl474, Mfl465, pgsA, Mfl616